P3_B1 (Mvgnu/glyclact): Alanine and Aspartate Metabolism
Organism: an organism or community that the file does not name
6 reactions and 9 genes.
The model file names no subsystems; reactions are grouped by the subsystem or pathway that their identifiers have in BiGG, VMH, KEGG or MetaCyc, so a group may be only a fragment of its pathway.

reaction | equation | compartment | EC | gene rule | PMID
ALAR: Alanine racemase | L-Alanine <=> D-Alanine | cytosol | 5.1.1.1 | HABNMBOG_01550 or HABNMBOG_02268 | -
ALATA_L: L-alanine transaminase | 2-Oxoglutarate + L-Alanine <=> L-Glutamate + Pyruvate | cytosol | 2.6.1.2 | HABNMBOG_00329 | -
ASPTA: Aspartate transaminase | 2-Oxoglutarate + L-Aspartate <=> L-Glutamate + Oxaloacetate | cytosol | 2.6.1.1 | HABNMBOG_01083 or HABNMBOG_02369 | -
ASPR: Aspartate racemase | D-Aspartate <=> L-Aspartate | cytosol | 5.1.1.13 | HABNMBOG_02052 | -
ASNS1: Asparagine synthase (glutamine-hydrolysing) | L-Aspartate + ATP + L-Glutamine + H2O => AMP + L-Asparagine + L-Glutamate + H+ + Diphosphate | cytosol | 6.3.5.4 | HABNMBOG_00125 or HABNMBOG_02054 | -
ASNN: L-asparaginase | L-Asparagine + H2O => L-Aspartate + Ammonium | cytosol | 3.5.1.1, 3.5.1.38, 3.5.5.4 | HABNMBOG_01445 | -